One subsystem of KBase model GCF_000014885.1, a genome-scale metabolic model of Shewanella piezotolerans WP3: 29 reactions and 24 genes.
The model file names no subsystems; reactions are grouped by the subsystem or pathway that their identifiers have in BiGG, VMH, KEGG or MetaCyc, so a group may be only a fragment of its pathway.

1. trans-4-Hydroxy-L-proline 2-epimerase, EC 5.1.1.8
   trans-4-Hydroxy-L-proline <-> cis-4-Hydroxy-D-proline  (cytosol)
   Genes: SWP_RS08790

2. 1-Pyrroline-4-hydroxy-2-carboxylate aminohydrolase (decyclizing), EC 3.5.4.22
   NH3 + 2,5-Dioxopentanoate -> H2O + H+ + 1-Pyrroline-4-hydroxy-2-carboxylate  (cytosol)
   Genes: SWP_RS08795

3. gamma-glutamyl-gamma aminobutyric acid dehydrogenase, EC 1.2.1.-
   H2O + NADP + gamma-glutamyl-gamma-butyraldehyde -> NADPH + 2 H+ + gamma-Glutamyl-GABA  (cytosol)
   Genes: SWP_RS18640

4. N2-Acetyl-L-ornithine:2-oxoglutarate aminotransferase, EC 2.6.1.11
   2-Oxoglutarate + N-Acetylornithine <-> L-Glutamate + 2-Acetamido-5-oxopentanoate  (cytosol)
   Genes: SWP_RS03295

5. N2-succinyl-L-ornithine:2-oxoglutarate 5-aminotransferase, EC 2.6.1.13, 2.6.1.81
   2-Oxoglutarate + N2-Succinyl-L-ornithine <-> L-Glutamate + N-Succinyl-L-glutamate 5-semialdehyde  (cytosol)
   Genes: SWP_RS03295

6. ATP:L-glutamate 5-phosphotransferase, EC 2.7.2.11
   ATP + L-Glutamate <-> ADP + L-Glutamyl 5-phosphate  (cytosol)
   Genes: SWP_RS05250

7. L-glutamate-5-semialdehyde:NADP+ 5-oxidoreductase (phosphorylating), EC 1.2.1.41
   NADPH + H+ + L-Glutamyl 5-phosphate -> NADP + Phosphate + L-Glutamate5-semialdehyde  (cytosol)
   Genes: SWP_RS05255

8. L-glutamate 5-semialdehyde dehydratase (spontaneous)
   L-Glutamate5-semialdehyde -> H2O + H+ + 1-Pyrroline-5-carboxylate  (cytosol)

9. Proline dehydrogenase, EC 1.5.99.8
   FAD + L-Proline <-> FADH2 + 1-Pyrroline-5-carboxylate  (cytosol)
   Genes: SWP_RS03585

10. L-Proline:NADP+ 5-oxidoreductase, EC 1.5.1.2
   NADP + L-Proline <-> NADPH + 2 H+ + 1-Pyrroline-5-carboxylate  (cytosol)
   Genes: SWP_RS16370

11. L-Proline:NAD+ 5-oxidoreductase, EC 1.5.1.2
   NAD + L-Proline <-> NADH + 2 H+ + 1-Pyrroline-5-carboxylate  (cytosol)
   Genes: SWP_RS16370

12. L-Glutamate 5-semialdehyde:NAD+ oxidoreductase, EC 1.2.1.88, 1.5.1.12
   H2O + NAD + L-Glutamate5-semialdehyde -> NADH + L-Glutamate + 2 H+  (cytosol)
   Genes: SWP_RS03585

13. Acetyl-CoA:L-glutamate N-acetyltransferase, EC 2.3.1.1
   Acetyl-CoA + L-Glutamate -> CoA + H+ + N-Acetyl-L-glutamate  (cytosol)
   Genes: SWP_RS09860 and SWP_RS13035

14. ATP:N-acetyl-L-glutamate 5-phosphotransferase, EC 2.7.2.8
   ATP + N-Acetyl-L-glutamate <-> ADP + n-acetylglutamyl-phosphate  (cytosol)
   Genes: SWP_RS09175

15. N-acetyl-L-glutamate-5-semialdehyde:NADP+ 5-oxidoreductase (phosphrylating), EC 1.2.1.38
   NADPH + H+ + n-acetylglutamyl-phosphate -> NADP + Phosphate + 2-Acetamido-5-oxopentanoate  (cytosol)
   Genes: SWP_RS09170

16. N-succinyl-L-glutamate amidohydrolase, EC 3.5.1.96
   H2O + N-Succinyl-L-glutamate <-> L-Glutamate + Succinate  (cytosol)
   Genes: SWP_RS11755

17. N-succinyl-L-glutamate 5-semialdehyde:NAD+ oxidoreductase, EC 1.2.1.-, 1.2.1.71
   H2O + NAD + N-Succinyl-L-glutamate 5-semialdehyde -> NADH + 2 H+ + N-Succinyl-L-glutamate  (cytosol)
   Genes: SWP_RS03305

18. L-arginine carboxy-lyase (agmatine-forming), EC 4.1.1.19
   L-Arginine + H+ -> CO2 + Agmatine  (cytosol)
   Genes: SWP_RS13570

19. Agmatine amidinohydrolase, EC 3.5.3.11
   H2O + Agmatine -> Urea + Putrescine  (cytosol)
   Genes: SWP_RS13560

20. succinyl-CoA:L-arginine N2-succinyltransferase, EC 2.3.1.109
   L-Arginine + Succinyl-CoA -> CoA + H+ + N2-Succinyl-L-arginine  (cytosol)
   Genes: SWP_RS03300

21. N2-succinyl-L-arginine iminohydrolase (decarboxylating), EC 2.6.1.69, 3.5.3.23
   2 H2O + 2 H+ + N2-Succinyl-L-arginine -> CO2 + 2 NH3 + N2-Succinyl-L-ornithine  (cytosol)
   Genes: SWP_RS07745

22. N2-Acetyl-L-ornithine amidohydrolase, EC 3.5.1.14, 3.5.1.16
   H2O + N-Acetylornithine <-> Acetate + Ornithine  (cytosol)
   Genes: SWP_RS09165

23. L-ornithine ammonia-lyase (cyclizing; L-proline-forming), EC 4.3.1.12
   Ornithine -> NH3 + L-Proline  (cytosol)
   Genes: SWP_RS17200

24. Carbamoyl-phosphate:L-ornithine carbamoyltransferase, EC 2.1.3.3
   Ornithine + Carbamoylphosphate -> Phosphate + H+ + Citrulline  (cytosol)
   Genes: SWP_RS09180

25. L-ornithine carboxy-lyase (putrescine-forming), EC 4.1.1.17
   Ornithine + H+ -> CO2 + Putrescine  (cytosol)

26. trans-4-Hydroxy-L-proline:(acceptor) oxidoreductase, EC 1.5.-.-
   FAD + trans-4-Hydroxy-L-proline <-> FADH2 + 3-Hydroxy-L-1-pyrroline-5-carboxylate  (cytosol)
   Genes: SWP_RS03585

27. 4-Aminobutyraldehyde:NAD+ oxidoreductase, EC 1.2.1.3
   H2O + NADP + 4-Aminobutanal -> NADPH + 2 H+ + GABA  (cytosol)
   Genes: SWP_RS01940 and SWP_RS04645 and SWP_RS01030

28. 4-aminobutanal:NAD+ 1-oxidoreductase, EC 1.2.1.-, 1.2.1.19, 1.2.1.3
   H2O + NAD + 4-Aminobutanal -> NADH + 2 H+ + GABA  (cytosol)
   Genes: SWP_RS01940 and SWP_RS04645 and SWP_RS01030

29. rxn05126, EC 1.2.1.-
   H2O + NAD + gamma-glutamyl-gamma-butyraldehyde -> NADH + 2 H+ + gamma-Glutamyl-GABA  (cytosol)
   Genes: SWP_RS18640

Genes: SWP_RS08790, SWP_RS03295, SWP_RS05250, SWP_RS09860, SWP_RS13035, SWP_RS08795, SWP_RS18640, SWP_RS17200, SWP_RS03585, SWP_RS13570, SWP_RS03300, SWP_RS09175, SWP_RS16370, SWP_RS03305, SWP_RS09165, SWP_RS13560, SWP_RS11755, SWP_RS01940, SWP_RS04645, SWP_RS01030, SWP_RS07745, SWP_RS05255, SWP_RS09170, SWP_RS09180

Subsystem: Arginine and proline metabolism